One subsystem of MIT1002_2OrMore_SEED_model (C-CoMP-STC/GEM-mit1002), a genome-scale metabolic model of Alteromonas macleodii: 7 reactions and 6 genes.
The model file names no subsystems; reactions are grouped by the subsystem or pathway that their identifiers have in BiGG, VMH, KEGG or MetaCyc, so a group may be only a fragment of its pathway.

reaction | equation | compartment | EC | gene rule | PMID
2 methyl 4 amino 5 hydroxymethylpyrimidine diphosphate 4 methyl 5 2 phosphoethyl thiazole 2 methyl 4 aminopyridine 5 methenyltransferase | 4-Methyl-5--2-phosphoethyl-thiazole + 4-Amino-2-methyl-5-diphosphomethylpyrimidine -> PPi + Thiamine phosphate | cytosol_0 | 2.5.1.3 | MIT1002_00096 | -
ATP:thiamin-phosphate phosphotransferase | ATP + H+ + Thiamine phosphate -> ADP + TPP | cytosol_0 | 2.7.4.16 | MIT1002_02695 | -
L-cysteine:[ThiI] sulfurtransferase | L-Cysteine + C15811 <-> L-Alanine + C15812 | cytosol_0 | 2.8.1.7 | MIT1002_02801 | -
1-Deoxy-D-xylulose-5-phosphate pyruvate-lyase (carboxylating) | Pyruvate + H+ + Glyceraldehyde3-phosphate -> CO2 + 1-deoxy-D-xylulose5-phosphate | cytosol_0 | 2.2.1.7 | MIT1002_02693 | -
ATP:thiamine phosphotransferase | ATP + Thiamin -> ADP + H+ + Thiamine phosphate | cytosol_0 | 2.7.1.89 | MIT1002_01175 | -
thiC gene name | S-Adenosyl-L-methionine + AIR <-> Formate + L-Methionine + H+ + CO + 4-Amino-5-phosphomethyl-2-methylpyrimidine + 5'-Deoxyadenosine | cytosol_0 | 4.1.99.17 | MIT1002_00097 | -
thiamine phosphate diphosphorylase | 2 H+ + 4-Amino-2-methyl-5-diphosphomethylpyrimidine + 2-(2-Carboxy-4-methylthiazol-5-yl)ethyl phosphate -> CO2 + PPi + Thiamine phosphate | cytosol_0 | 2.5.1.3 | MIT1002_00096 | -

Genes: MIT1002_00096, MIT1002_02801, MIT1002_02693, MIT1002_02695, MIT1002_01175, MIT1002_00097

Subsystem: Thiamine metabolism